Histidine metabolism - Vibrio vulnificus YJ016
KEGG pathway vvy00340
Organism: Vibrio vulnificus YJ016 (Prokaryotes > Bacteria > other Gammaproteobacteria > Vibrio)
Projected from a reference pathway through KEGG orthologs, so not all of it need apply to this organism.
Class: Metabolism > Amino acid metabolism

## Histidine biosynthesis, PRPP => histidine (module M00026, complete in this genome)
1. 5-Phospho-alpha-D-ribose 1-diphosphate <=> 1-(5-Phospho-D-ribosyl)-ATP. 1-(5-Phospho-D-ribosyl)-ATP + Diphosphate <=> ATP + 5-Phospho-alpha-D-ribose 1-diphosphate (R01071, EC 2.4.2.17). Catalysed by ATP phosphoribosyltransferase: VV1350.
2. 1-(5-Phospho-D-ribosyl)-ATP => Phosphoribosyl-AMP. 1-(5-Phospho-D-ribosyl)-ATP + H2O <=> Phosphoribosyl-AMP + Diphosphate (R04035, EC 3.6.1.31). Catalysed by phosphoribosyl-AMP cyclohydrolase / phosphoribosyl-ATP pyrophosphohydrolase: VV1357.
3. Phosphoribosyl-AMP => 5-(5-Phospho-D-ribosylaminoformimino)-1-(5-phosphoribosyl)-imidazole-4-carboxamide. Phosphoribosyl-AMP + H2O <=> 5-(5-Phospho-D-ribosylaminoformimino)-1-(5-phosphoribosyl)-imidazole-4-carboxamide (R04037, EC 3.5.4.19). Catalysed by phosphoribosyl-AMP cyclohydrolase / phosphoribosyl-ATP pyrophosphohydrolase: VV1357.
4. 5-(5-Phospho-D-ribosylaminoformimino)-1-(5-phosphoribosyl)-imidazole-4-carboxamide <=> N-(5'-Phospho-D-1'-ribulosylformimino)-5-amino-1-(5''-phospho-D-ribosyl)-4-imidazolecarboxamide (R04640, EC 5.3.1.16). Catalysed by phosphoribosylformimino-5-aminoimidazole carboxamide ribotide isomerase: VV1355.
5. N-(5'-Phospho-D-1'-ribulosylformimino)-5-amino-1-(5''-phospho-D-ribosyl)-4-imidazolecarboxamide => D-erythro-1-(Imidazol-4-yl)glycerol 3-phosphate. N-(5'-Phospho-D-1'-ribulosylformimino)-5-amino-1-(5''-phospho-D-ribosyl)-4-imidazolecarboxamide + L-Glutamine <=> D-erythro-1-(Imidazol-4-yl)glycerol 3-phosphate + 1-(5'-Phosphoribosyl)-5-amino-4-imidazolecarboxamide + L-Glutamate (R04558, EC 4.3.2.10). Catalysed by imidazole glycerol-phosphate synthase subunit HisF: VV0356, VV1356, VV0319; imidazole glycerol-phosphate synthase subunit HisH: VV0355, VV1354, VV0318.
6. D-erythro-1-(Imidazol-4-yl)glycerol 3-phosphate => 3-(Imidazol-4-yl)-2-oxopropyl phosphate. D-erythro-1-(Imidazol-4-yl)glycerol 3-phosphate <=> 3-(Imidazol-4-yl)-2-oxopropyl phosphate + H2O (R03457, EC 4.2.1.19). Catalysed by imidazoleglycerol-phosphate dehydratase / histidinol-phosphatase: VV1353.
7. 3-(Imidazol-4-yl)-2-oxopropyl phosphate <=> L-Histidinol phosphate. L-Histidinol phosphate + 2-Oxoglutarate <=> 3-(Imidazol-4-yl)-2-oxopropyl phosphate + L-Glutamate (R03243, EC 2.6.1.9). Catalysed by histidinol-phosphate aminotransferase: VV1352.
8. L-Histidinol phosphate => L-Histidinol. L-Histidinol phosphate + H2O <=> L-Histidinol + Orthophosphate (R03013, EC 3.1.3.15). Catalysed by imidazoleglycerol-phosphate dehydratase / histidinol-phosphatase: VV1353.
9. L-Histidinol => L-Histidinal. L-Histidinol + NAD+ <=> L-Histidinal + NADH + H+ (R03012, EC 1.1.1.23). Catalysed by histidinol dehydrogenase: VV1351.
10. L-Histidinal => L-Histidine. L-Histidinal + H2O + NAD+ <=> L-Histidine + NADH + H+ (R01163, EC 1.1.1.23). Catalysed by histidinol dehydrogenase: VV1351.

## Histidine degradation, histidine => N-formiminoglutamate => glutamate (module M00045, complete in this genome)
1. L-Histidine => Urocanate. L-Histidine <=> Urocanate + Ammonia (R01168, EC 4.3.1.3). Catalysed by histidine ammonia-lyase: VV1074, VV1952.
2. Urocanate => 4-Imidazolone-5-propanoate. 4-Imidazolone-5-propanoate <=> Urocanate + H2O (R02914, EC 4.2.1.49). Catalysed by urocanate hydratase: VV1951.
3. 4-Imidazolone-5-propanoate => N-Formimino-L-glutamate. 4-Imidazolone-5-propanoate + H2O <=> N-Formimino-L-glutamate (R02288, EC 3.5.2.7). Catalysed by imidazolonepropionase: VV1949.
4. N-Formimino-L-glutamate => N-Formyl-L-glutamate. Reaction R02286. No gene is listed for this step.
5. N-Formyl-L-glutamate => L-Glutamate. Reaction R00525. No gene is listed for this step.
- Alternative to steps 4-5: N-Formimino-L-glutamate => L-Glutamate. N-Formimino-L-glutamate + H2O <=> L-Glutamate + Formamide (R02285, EC 3.5.3.8). Catalysed by formiminoglutamase: VV1950.

## Modules complete in this genome
- Histidine biosynthesis, PRPP => histidine (M00026)
- Histidine degradation, histidine => N-formiminoglutamate => glutamate (M00045)
